Cardiolipin Biosynthesis CL(a-13:0/i-18:0/i-12:0/i-14:0)[rac] (SMP0574499)

Organism: Bos taurus
Category: Metabolite Pathway / Metabolic
Propagated by homology from SMP0460539

Summary
Cardiolipin (CL) is an important component of the inner mitochondrial membrane where it constitutes about 20% of the total lipid composition. It is essential for the optimal function of numerous enzymes that are involved in mitochondrial energy metabolism (Wikipedia). Cardiolipin biosynthesis occurs mainly in the mitochondria, but there also exists an alternative synthesis route for CDP-diacylglycerol that takes place in the endoplasmic reticulum. This second route may supplement this pathway. All membrane-localized enzymes are coloured dark green in the image. First, dihydroxyacetone phosphate (or glycerone phosphate) from glycolysis is used by the cytosolic enzyme glycerol-3-phosphate dehydrogenase [NAD(+)] to synthesize sn-glycerol 3-phosphate. Second, the mitochondrial outer membrane enzyme glycerol-3-phosphate acyltransferase esterifies an acyl-group to the sn-1 position of sn-glycerol 3-phosphate to form 1-acyl-sn-glycerol 3-phosphate (lysophosphatidic acid or LPA). Third, the enzyme 1-acyl-sn-glycerol-3-phosphate acyltransferase converts LPA into phosphatidic acid (PA or 1,2-diacyl-sn-glycerol 3-phosphate) by esterifying an acyl-group to the sn-2 position of the glycerol backbone. PA is then transferred to the inner mitochondrial membrane to continue cardiolipin synthesis. Fourth, magnesium-dependent phosphatidate cytidylyltransferase catalyzes the conversion of PA into CDP-diacylglycerol. Fifth, CDP-diacylglycerol--glycerol-3-phosphate 3-phosphatidyltransferase synthesizes phosphatidylglycerophosphate (PGP). Sixth, phosphatidylglycerophosphatase and protein-tyrosine phosphatase dephosphorylates PGP to form phosphatidylglycerol (PG). Last, cardiolipin synthase catalyzes the synthesis of cardiolipin by transferring a phosphatidyl group from a second CDP-diacylglycerol to PG. It requires a divalent metal cation cofactor.

References
PMID 16305752, PMID 16276094, PMID 19393038